# Mismatch repair - Sphingobacterium sp. B29
KEGG pathway sphn03430
Organism: Sphingobacterium sp. B29 (Prokaryotes > Bacteria > Bacteroidota > Sphingobacterium)
The steps and any description are KEGG's general ones. This genome's genes are matched to them by orthology.
Class: Genetic Information Processing > Replication and repair

Genes:
BV902_23415: DNA ligase (NAD(+)) LigA [K01972; EC 6.5.1.2]
BV902_12650: DNA polymerase III subunit alpha [K02337; EC 2.7.7.7]
BV902_23450: DNA polymerase III subunit alpha [K02337; EC 2.7.7.7]
BV902_01315: DNA polymerase III subunit beta [K02338; EC 2.7.7.7]
BV902_18860: DNA polymerase III subunit delta [K02340; EC 2.7.7.7]
BV902_01310: hypothetical protein [K02341; EC 2.7.7.7]
BV902_02150: DNA polymerase III subunit epsilon [K02342; EC 2.7.7.7]
BV902_14070: DNA polymerase III subunit epsilon [K02342; EC 2.7.7.7]
BV902_15375: DNA polymerase III subunit epsilon [K02342; EC 2.7.7.7]
BV902_25845: hypothetical protein [K02342; EC 2.7.7.7]
BV902_09170: DNA polymerase III subunit gamma/tau [K02343; EC 2.7.7.7]
BV902_01675: exodeoxyribonuclease VII large subunit [K03601; EC 3.1.11.6]
BV902_01670: exodeoxyribonuclease VII small subunit [K03602; EC 3.1.11.6]
BV902_08185: hypothetical protein [K03657; EC 5.6.2.4]
BV902_23215: ATP-dependent DNA helicase [K03657; EC 5.6.2.4]
BV902_13120: hypothetical protein [K06223; EC 2.1.1.72]
